Valine, leucine and isoleucine biosynthesis in Geobacillus sp. (strain Y412MC61)
Subsystem of Path2Models BMID000000141222, a genome-scale metabolic model of Geobacillus sp. (strain Y412MC61). It holds 24 reactions and 27 genes.
The model assigns no subsystems; reactions are grouped by the KEGG pathway of their KEGG reaction, so a group may be only a fragment of its pathway. Arrows are two-way because the pipeline did not curate directions.

- H2O + citraconate(2-) ⇌ D-erythro-3-methylmalate(2-) in the intracellular. R03898 (EC 4.2.1.35), encoded by GYMC61_0861 or GYMC61_0862 or GYMC61_3567 or GYMC61_3568. KEGG R03898.
- NADH(2-) + CO(2) + 2-oxobutanoate ⇌ D-erythro-3-methylmalate(2-) + NAD(+) in the intracellular. (2R,3S)-3-methylmalate:NAD+ oxidoreductase (EC 1.1.1.85, 1.1.1.n5), encoded by GYMC61_0860. KEGG R00994.
- H(+) + NADH(2-) + NH4(+) + 4-methyl-2-oxopentanoate ⇌ L-leucine zwitterion + H2O + NAD(+) in the intracellular. L-leucine:NAD+ oxidoreductase (deaminating) (EC 1.4.1.9), encoded by GYMC61_0262 or GYMC61_0853. KEGG R01088.
- 4-methyl-2-oxopentanoate + L-glutamate ⇌ L-leucine zwitterion + 2-oxoglutarate in the intracellular. L-Leucine:2-oxoglutarate aminotransferase (EC 2.6.1.42, 2.6.1.6, 2.6.1.67), encoded by GYMC61_0853 or GYMC61_0262 or MetaCyc_GI3L_905_MONOMER. KEGG R01090.
- 3-methyl-2-oxobutanoate + L-glutamate ⇌ L-valine zwitterion + 2-oxoglutarate in the intracellular. L-Valine:2-oxoglutarate aminotransferase (EC 2.6.1.42, 2.6.1.6), encoded by GYMC61_0853 or GYMC61_0262 or MetaCyc_GI3L_905_MONOMER. KEGG R01214.
- 2-oxoglutarate + L-isoleucine zwitterion ⇌ (S)-3-methyl-2-oxovalerate + L-glutamate in the intracellular. L-Isoleucine:2-oxoglutarate aminotransferase (EC 2.6.1.42, 2.6.1.67), encoded by GYMC61_0853 or GYMC61_0262 or MetaCyc_GI3L_905_MONOMER. KEGG R02199.
- H2O + (S)-3-methyl-2-oxovalerate ⇌ (2R,3R)-2,3-dihydroxy-3-methylpentanoate in the intracellular. (R)-2,3-Dihydroxy-3-methylpentanoate hydro-lyase (EC 4.2.1.9), encoded by GYMC61_2871 or MetaCyc_GI3L_2977_MONOMER. KEGG R05070.
- H(+) + (R)-3-hydroxy-3-methyl-2-oxopentanoate + NADPH ⇌ (2R,3R)-2,3-dihydroxy-3-methylpentanoate + NADP(+) in the intracellular. (R)-2,3-Dihydroxy-3-methylpentanoate:NADP+ oxidoreductase (isomerizing) (EC 1.1.1.86), encoded by GYMC61_0858. KEGG R05068.
- H(+) + 3-hydroxy-3-methyl-2-oxobutanoate + NADPH ⇌ NADP(+) + 2,3-dihydroxy-3-methylbutanoate in the intracellular. (R)-2,3-Dihydroxy-3-methylbutanoate:NADP+ oxidoreductase (isomerizing) (EC 1.1.1.86), encoded by GYMC61_0858. KEGG R04440.
- 2,3-dihydroxy-3-methylbutanoate ⇌ H2O + 3-methyl-2-oxobutanoate in the intracellular. 2,3-Dihydroxy-3-methylbutanoate hydro-lyase (EC 4.2.1.9), encoded by GYMC61_2871 or MetaCyc_GI3L_2977_MONOMER. KEGG R01209, R04441.
- H2O + acetyl-CoA(4-) + 3-methyl-2-oxobutanoate ⇌ H(+) + CoA + (2S)-2-isopropylmalate(2-) in the intracellular. acetyl-CoA:3-methyl-2-oxobutanoate C-acetyltransferase (thioester-hydrolysing, carboxymethyl-forming) (EC 2.3.3.13, 4.1.3.12), encoded by GYMC61_0859 or MetaCyc_GI3L_911_MONOMER. KEGG R01213.
- (2S)-2-isopropylmalate(2-) ⇌ 2-isopropylmaleate(2-) + H2O in the intracellular. 2-Isopropylmalate hydro-lyase (EC 4.2.1.33), encoded by GYMC61_0861 or GYMC61_0862 or GYMC61_3567 or GYMC61_3568 or MetaCyc_GI3L_3685_MONOMER. KEGG R03968.
- (2R,3S)-3-isopropylmalate(2-) ⇌ 2-isopropylmaleate(2-) + H2O in the intracellular. 3-Isopropylmalate hydro-lyase (EC 4.2.1.33), encoded by GYMC61_0861 or GYMC61_0862 or GYMC61_3567 or GYMC61_3568 or MetaCyc_GI3L_3684_MONOMER or MetaCyc_GI3L_3685_MONOMER or MetaCyc_GI3L_913_MONOMER or MetaCyc_GI3L_914_MONOMER. KEGG R04001.
- H(+) + NADH(2-) + NH4(+) + 3-methyl-2-oxobutanoate ⇌ L-valine zwitterion + H2O + NAD(+) in the intracellular. L-Valine:NAD+ oxidoreductase(deaminating) (EC 1.4.1.23, 1.4.1.9), encoded by GYMC61_0262 or GYMC61_0853. KEGG R01434.
- H(+) + NADH(2-) + (2S)-2-isopropyl-3-oxosuccinate(2-) ⇌ NAD(+) + (2R,3S)-3-isopropylmalate(2-) in the intracellular. 3-Isopropylmalate:NAD+ oxidoreductase (EC 1.1.1.85), encoded by GYMC61_0860 or MetaCyc_GI3L_912_MONOMER. KEGG R04426.
- H2O + L-isoleucine zwitterion + NAD(+) ⇌ H(+) + NADH(2-) + NH4(+) + (S)-3-methyl-2-oxovalerate in the intracellular. L-Isoleucine:NAD+ oxidoreductase(deaminating) (EC 1.4.1.9), encoded by GYMC61_0262 or GYMC61_0853. KEGG R02196.
- NH4(+) + 2-oxobutanoate ⇌ L-threonine zwitterion in the intracellular. L-threonine ammonia-lyase (2-oxobutanoate-forming) (EC 4.3.1.19), encoded by GYMC61_2432 or GYMC61_2586 or MetaCyc_GI3L_2526_MONOMER or MetaCyc_GI3L_2691_MONOMER. KEGG R00996.
- 3-methyl-2-oxobutanoate + L-alanine zwitterion ⇌ L-valine zwitterion + pyruvate in the intracellular. L-Valine:pyruvate aminotransferase (EC 2.6.1.66), encoded by GYMC61_0262 or GYMC61_0853. KEGG R01215.
- H(+) + 2-oxobutanoate + pyruvate ⇌ (S)-2-hydroxy-2-ethyl-3-oxobutanoate + CO(2) in the intracellular. pyruvate:2-oxobutanoate acetaldehydetransferase (decarboxylating) (EC 2.2.1.6, 4.1.3.18), encoded by GYMC61_0855 or GYMC61_0856 or GYMC61_1252 or MetaCyc_GI3L_907_MONOMER or MetaCyc_GI3L_908_MONOMER. KEGG R08648.
- (S)-2-hydroxy-2-ethyl-3-oxobutanoate ⇌ (R)-3-hydroxy-3-methyl-2-oxopentanoate in the intracellular. (S)-2-Aceto-2-hydroxybutanoate:NADP+ oxidoreductase (isomerizing) (EC 1.1.1.86, 5.4.99.3), encoded by GYMC61_0858. KEGG R05069.
- H(+) + 2 pyruvate ⇌ CO(2) + 2-acetyllactate in the intracellular. pyruvate:pyruvate acetaldehydetransferase (decarboxylating) (EC 2.2.1.6, 4.1.3.18), encoded by GYMC61_0855 or GYMC61_0856 or GYMC61_1252 or MetaCyc_GI3L_907_MONOMER or MetaCyc_GI3L_908_MONOMER. KEGG R00006, R00226.
- 3-hydroxy-3-methyl-2-oxobutanoate ⇌ 2-acetyllactate in the intracellular. 2-Acetolactate methylmutase (EC 1.1.1.86, 5.4.99.3), encoded by GYMC61_0858. KEGG R03052, R05071.
- H(+) + (2S)-2-isopropyl-3-oxosuccinate(2-) ⇌ CO(2) + 4-methyl-2-oxopentanoate in the intracellular. R01652 (EC 1.1.1.85), encoded by GYMC61_0860. KEGG R01652.
- H2O + citraconate(2-) ⇌ D-citramalate(2-) in the intracellular. (R)-2-Methylmalate hydro-lyase (EC 4.2.1.35), encoded by GYMC61_0861 or GYMC61_0862 or GYMC61_3567 or GYMC61_3568. KEGG R03896.

Genes: GYMC61_2432, GYMC61_2586, MetaCyc_GI3L_2526_MONOMER, MetaCyc_GI3L_2691_MONOMER, GYMC61_0262, GYMC61_0853, MetaCyc_GI3L_905_MONOMER, GYMC61_0861, GYMC61_0862, GYMC61_3567, GYMC61_3568, GYMC61_0860, GYMC61_0858, MetaCyc_GI3L_3685_MONOMER, MetaCyc_GI3L_912_MONOMER, MetaCyc_GI3L_3684_MONOMER, MetaCyc_GI3L_913_MONOMER, MetaCyc_GI3L_914_MONOMER, GYMC61_0859, MetaCyc_GI3L_911_MONOMER, GYMC61_2871, MetaCyc_GI3L_2977_MONOMER, GYMC61_0855, GYMC61_0856, GYMC61_1252, MetaCyc_GI3L_907_MONOMER, MetaCyc_GI3L_908_MONOMER